NAD/NADH phosphorylation and dephosphorylation in an organism or community that the file does not name
Subsystem of Model Exported from COBRA Toolbox (emilpaulitz/PCM), a genome-scale metabolic model of an organism or community that the file does not name. It holds 4 reactions and 4 genes.

- 0.3 H+ + NADP + H2O → 0.7 Pi + NAD + 0.3 aPi in the light_Cytoplasm. NADPPHOSPHAT-RXN:NIL, no gene assigned.
- 0.3 H+ + NADP + H2O → 0.7 Pi + NAD + 0.3 aPi in the dark_Cytoplasm. NADPPHOSPHAT-RXN:NIL, no gene assigned.
- 0.65 ATP + NADH + 0.35 aATP → NADPH + 0.85 H+ + 0.5 aADP + 0.5 ADP in the light_Cytoplasm. NADH-KINASE-RXN:NIL (EC 2.7.1.86), encoded by COBRAProtein992 or COBRAProtein993 or COBRAProtein991 or COBRAProtein990.
- 0.65 ATP + NADH + 0.35 aATP → NADPH + 0.85 H+ + 0.5 aADP + 0.5 ADP in the dark_Cytoplasm. NADH-KINASE-RXN:NIL (EC 2.7.1.86), encoded by COBRAProtein992 or COBRAProtein993 or COBRAProtein991 or COBRAProtein990.

Genes: COBRAProtein992, COBRAProtein993, COBRAProtein991, COBRAProtein990